Lreu_LTH5448 (Lactobacillus_reuteri_MM41A_GEM): Glutamate metabolism
Organism: Limosilactobacillus reuteri
3 reactions and 7 genes.
The model file names no subsystems; reactions are grouped by the subsystem or pathway that their identifiers have in BiGG, VMH, KEGG or MetaCyc, so a group may be only a fragment of its pathway.

1. Glutamine synthetase (GLNS), EC 6.3.1.2
   ATP + L-Glutamate + Ammonium → ADP + L-Glutamine + H+ + Phosphate  (cytosol)
   Genes: HN00_RS06170

2. Glutaminase (GLUN), EC 1.4.1.13, 1.4.7.1, 3.5.1.2, 3.5.1.38, 4.3.3.6, 6.3.4.2, 6.3.5.2, 6.3.5.4, 6.3.5.5
   L-Glutamine + H2O → L-Glutamate + Ammonium  (cytosol)
   Genes: (HN00_RS03300 or b1524_missing) or (HN00_RS06440 or Lreu_0246_missing)

3. Glutamate Decarboxylase (GLUDC), EC 4.1.1.15
   L-Glutamate + H+ → 4-Aminobutanoate + CO2  (cytosol)
   Genes: b3517_missing or HN00_RS03310